Soybean_GSMM (LucianaMartins26/DielModels): homolactic fermentation
Organism: an organism or community that the file does not name
22 reactions and 133 genes.
The model file names no subsystems; reactions are grouped by the subsystem or pathway that their identifiers have in BiGG, VMH, KEGG or MetaCyc, so a group may be only a fragment of its pathway.

1. 2-Phospho-D-glycerate hydro-lyase (2PGADEHYDRAT-RXN_c)
   2-phospho-D-glycerate <-> phosphoenolpyruvate + H2O  (cytosol)
   Genes: GN7V-67025 or GN7V-44854 or GN7V-46590 or GN7V-47221 or GN7V-49356 or GN7V-49637 or GN7V-50400 or GN7V-51954 or GN7V-52425 or GN7V-54890 or GN7V-55581 or GN7V-62851 or GN7V-64362

2. ATP:pyruvate O2-phosphotransferase (PEPDEPHOS-RXN_c)
   ADP + phosphoenolpyruvate + H+ -> ATP + pyruvate  (cytosol)
   Genes: GN7V-61371 or GN7V-45782 or GN7V-57101 or GN7V-60279 or GN7V-62821 or GN7V-56812 or GN7V-44387 or GN7V-55915 or GN7V-61721 or GN7V-49766 or GN7V-59270 or GN7V-43480 or GN7V-49119 or GN7V-61073 or GN7V-53913 or GN7V-48333 or GN7V-42312 or GN7V-60240 or GN7V-54240 or GN7V-53932 or GN7V-44234 or GN7V-47703 or GN7V-59698 or GN7V-47290 or GN7V-62456 or GN7V-41536 or GN7V-53109 or GN7V-52693 or GN7V-46462 or GN7V-66392 or GN7V-66640

3. (S)-Lactate:NAD+ oxidoreductase (L-LACTATE-DEHYDROGENASE-RXN_c)
   NADH + H+ + pyruvate -> (S)-lactate + NAD  (cytosol)
   Genes: GN7V-41635 or GN7V-44772 or GN7V-56438 or GN7V-64268

4. 2-Phospho-D-glycerate hydro-lyase (2PGADEHYDRAT-RXN_p)
   2-phospho-D-glycerate <-> phosphoenolpyruvate + H2O  (compartment p)
   Genes: GN7V-67025 or GN7V-44854 or GN7V-46590 or GN7V-47221 or GN7V-49356 or GN7V-49637 or GN7V-50400 or GN7V-51954 or GN7V-52425 or GN7V-54890 or GN7V-55581 or GN7V-62851 or GN7V-64362

5. ATP:pyruvate O2-phosphotransferase (PEPDEPHOS-RXN_p)
   ADP + phosphoenolpyruvate + H+ -> ATP + Pyruvate  (compartment p)
   Genes: GN7V-61371 or GN7V-45782 or GN7V-57101 or GN7V-60279 or GN7V-62821 or GN7V-56812 or GN7V-44387 or GN7V-55915 or GN7V-61721 or GN7V-49766 or GN7V-59270 or GN7V-43480 or GN7V-49119 or GN7V-61073 or GN7V-53913 or GN7V-48333 or GN7V-42312 or GN7V-60240 or GN7V-54240 or GN7V-53932 or GN7V-44234 or GN7V-47703 or GN7V-59698 or GN7V-47290 or GN7V-62456 or GN7V-41536 or GN7V-53109 or GN7V-52693 or GN7V-46462 or GN7V-66392 or GN7V-66640

6. 2-Phospho-D-glycerate 2,3-phosphomutase (3PGAREARR-RXN_c)
   2-phospho-D-glycerate <-> 3-phospho-D-glycerate  (cytosol)
   Genes: GN7V-41742 or GN7V-62483 or GN7V-45448

7. ATP:3-phospho-D-glycerate 1-phosphotransferase (PHOSGLYPHOS-RXN_c)
   ATP + 3-phospho-D-glycerate <-> ADP + 1,3-bisphospho-D-glycerate  (cytosol)
   Genes: GN7V-41144 or GN7V-48188 or GN7V-48876 or GN7V-51855 or GN7V-54103 or GN7V-62886

8. D-Glyceraldehyde-3-phosphate:NAD+ oxidoreductase(phosphorylating) (GAPOXNPHOSPHN-RXN_c)
   D-glyceraldehyde 3-phosphate + NAD + phosphate <-> 1,3-bisphospho-D-glycerate + NADH + H+  (cytosol)
   Genes: GN7V-46171 or GN7V-44444 or GN7V-54075 or GN7V-57445 or GN7V-53553 or GN7V-66521 or GN7V-45370 or GN7V-47655 or GN7V-49632 or GN7V-51082 or GN7V-51273 or GN7V-56340 or GN7V-58526 or GN7V-58711 or GN7V-59014 or GN7V-60975

9. 2-Phospho-D-glycerate 2,3-phosphomutase (RXN-15513_c)
   2-phospho-D-glycerate <-> 3-phospho-D-glycerate  (cytosol)
   Genes: GN7V-53740 or GN7V-64313 or GN7V-57453 or GN7V-52938 or GN7V-59827 or GN7V-47764 or GN7V-47034 or GN7V-62483 or GN7V-41742 or GN7V-64842 or GN7V-66208

10. 2-Phospho-D-glycerate 2,3-phosphomutase (3PGAREARR-RXN_p)
   2-phospho-D-glycerate <-> 3-phospho-D-glycerate  (compartment p)
   Genes: GN7V-41742 or GN7V-62483 or GN7V-45448

11. ATP:3-phospho-D-glycerate 1-phosphotransferase (PHOSGLYPHOS-RXN_p)
   ATP + 3-phospho-D-glycerate <-> ADP + 1,3-bisphospho-D-glycerate  (compartment p)
   Genes: GN7V-41144 or GN7V-48188 or GN7V-48876 or GN7V-51855 or GN7V-54103 or GN7V-62886

12. D-Glyceraldehyde-3-phosphate:NAD+ oxidoreductase(phosphorylating) (GAPOXNPHOSPHN-RXN_p)
   D-glyceraldehyde 3-phosphate + NAD+ + phosphate <-> 1,3-bisphospho-D-glycerate + NADH + H+  (compartment p)
   Genes: GN7V-46171 or GN7V-44444 or GN7V-54075 or GN7V-57445 or GN7V-53553 or GN7V-66521 or GN7V-45370 or GN7V-47655 or GN7V-49632 or GN7V-51082 or GN7V-51273 or GN7V-56340 or GN7V-58526 or GN7V-58711 or GN7V-59014 or GN7V-60975

13. ATP:D-glucose 6-phosphotransferase (GLUCOKIN-RXN_c)
   ATP + β-D-glucose -> ADP + β-D-glucose 6-phosphate + H+  (cytosol)
   Genes: GN7V-64116 or GN7V-49301

14. glucose-6-phosphate isomerase (PGLUCISOM-RXN_c)
   β-D-glucose 6-phosphate <-> β-D-fructofuranose 6-phosphate  (cytosol)
   Genes: GN7V-56508 or GN7V-49500 or GN7V-43227 or GN7V-59974 or GN7V-47550

15. 6-phosphofructokinase (6PFRUCTPHOS-RXN_c)
   ATP + β-D-fructofuranose 6-phosphate -> ADP + fructose 1,6-bisphosphate + H+  (cytosol)
   Genes: GN7V-65207 or GN7V-65792 or GN7V-66059 or GN7V-66538 or GN7V-66593 or GN7V-66703 or GN7V-42242 or GN7V-44356 or GN7V-45920 or GN7V-46025 or GN7V-46497 or GN7V-46717 or GN7V-47824 or GN7V-48632 or GN7V-50393 or GN7V-52061 or GN7V-52451 or GN7V-52576 or GN7V-52637 or GN7V-55844 or GN7V-56956 or GN7V-58595 or GN7V-62507

16. 1,6-Diphosphofructose aldolase (F16ALDOLASE-RXN_c)
   fructose 1,6-bisphosphate <-> dihydroxyacetone phosphate + D-glyceraldehyde 3-phosphate  (cytosol)
   Genes: GN7V-64230 or GN7V-58287 or GN7V-51992 or GN7V-61737 or GN7V-51502 or GN7V-56214 or GN7V-58257 or GN7V-50120 or GN7V-55582 or GN7V-48939 or GN7V-48629 or GN7V-52776 or GN7V-44396 or GN7V-52823 or GN7V-40724

17. D-Glyceraldehyde-3-phosphate ketol-isomerase (TRIOSEPISOMERIZATION-RXN_c)
   D-glyceraldehyde 3-phosphate <-> dihydroxyacetone phosphate  (cytosol)
   Genes: GN7V-41195 or GN7V-43566 or GN7V-43698 or GN7V-44268 or GN7V-44948 or GN7V-49009

18. ATP:D-glucose 6-phosphotransferase (GLUCOKIN-RXN_p)
   ATP + beta-D-Glucose -> ADP + β-D-glucose 6-phosphate + H+  (compartment p)
   Genes: GN7V-64116 or GN7V-49301

19. glucose-6-phosphate isomerase (PGLUCISOM-RXN_p)
   β-D-glucose 6-phosphate <-> β-D-fructofuranose 6-phosphate  (compartment p)
   Genes: GN7V-56508 or GN7V-49500 or GN7V-43227 or GN7V-59974 or GN7V-47550

20. 6-phosphofructokinase (6PFRUCTPHOS-RXN_p)
   ATP + β-D-fructofuranose 6-phosphate -> ADP + fructose 1,6-bisphosphate + H+  (compartment p)
   Genes: GN7V-65207 or GN7V-65792 or GN7V-66059 or GN7V-66538 or GN7V-66593 or GN7V-66703 or GN7V-42242 or GN7V-44356 or GN7V-45920 or GN7V-46025 or GN7V-46497 or GN7V-46717 or GN7V-47824 or GN7V-48632 or GN7V-50393 or GN7V-52061 or GN7V-52451 or GN7V-52576 or GN7V-52637 or GN7V-55844 or GN7V-56956 or GN7V-58595 or GN7V-62507

21. 1,6-Diphosphofructose aldolase (F16ALDOLASE-RXN_p)
   fructose 1,6-bisphosphate <-> dihydroxyacetone phosphate + D-glyceraldehyde 3-phosphate  (compartment p)
   Genes: GN7V-64230 or GN7V-58287 or GN7V-51992 or GN7V-61737 or GN7V-51502 or GN7V-56214 or GN7V-58257 or GN7V-50120 or GN7V-55582 or GN7V-48939 or GN7V-48629 or GN7V-52776 or GN7V-44396 or GN7V-52823 or GN7V-40724

22. D-Glyceraldehyde-3-phosphate ketol-isomerase (TRIOSEPISOMERIZATION-RXN_p)
   D-glyceraldehyde 3-phosphate <-> dihydroxyacetone phosphate  (compartment p)
   Genes: GN7V-41195 or GN7V-43566 or GN7V-43698 or GN7V-44268 or GN7V-44948 or GN7V-49009

Genes: GN7V-67025, GN7V-44854, GN7V-46590, GN7V-47221, GN7V-49356, GN7V-49637, GN7V-50400, GN7V-51954, GN7V-52425, GN7V-54890, GN7V-55581, GN7V-62851, GN7V-64362, GN7V-41742, GN7V-62483, GN7V-45448, GN7V-65207, GN7V-65792, GN7V-66059, GN7V-66538, GN7V-66593, GN7V-66703, GN7V-42242, GN7V-44356, GN7V-45920, GN7V-46025, GN7V-46497, GN7V-46717, GN7V-47824, GN7V-48632, GN7V-50393, GN7V-52061, GN7V-52451, GN7V-52576, GN7V-52637, GN7V-55844, GN7V-56956, GN7V-58595, GN7V-62507, GN7V-64230, GN7V-58287, GN7V-51992, GN7V-61737, GN7V-51502, GN7V-56214, GN7V-58257, GN7V-50120, GN7V-55582, GN7V-48939, GN7V-48629, GN7V-52776, GN7V-44396, GN7V-52823, GN7V-40724, GN7V-46171, GN7V-44444, GN7V-54075, GN7V-57445, GN7V-53553, GN7V-66521, GN7V-45370, GN7V-47655, GN7V-49632, GN7V-51082, GN7V-51273, GN7V-56340, GN7V-58526, GN7V-58711, GN7V-59014, GN7V-60975, GN7V-64116, GN7V-49301, GN7V-41635, GN7V-44772, GN7V-56438, GN7V-64268, GN7V-61371, GN7V-45782, GN7V-57101, GN7V-60279, GN7V-62821, GN7V-56812, GN7V-44387, GN7V-55915, GN7V-61721, GN7V-49766, GN7V-59270, GN7V-43480, GN7V-49119, GN7V-61073, GN7V-53913, GN7V-48333, GN7V-42312, GN7V-60240, GN7V-54240, GN7V-53932, GN7V-44234, GN7V-47703, GN7V-59698, GN7V-47290, GN7V-62456, GN7V-41536, GN7V-53109, GN7V-52693, GN7V-46462, GN7V-66392, GN7V-66640, GN7V-56508, GN7V-49500, GN7V-43227, GN7V-59974, GN7V-47550, GN7V-41144, GN7V-48188, GN7V-48876, GN7V-51855, GN7V-54103, GN7V-62886, GN7V-53740, GN7V-64313, GN7V-57453, GN7V-52938, GN7V-59827, GN7V-47764, GN7V-47034, GN7V-64842, GN7V-66208, GN7V-41195, GN7V-43566, GN7V-43698, GN7V-44268, GN7V-44948, GN7V-49009